888746.3 (emmamglass/ProbioticsAndWomensHealth): One carbon pool by folate
Organism: Streptococcus peroris ATCC 700780
14 reactions and 11 genes.
The model file names no subsystems; reactions are grouped by the subsystem or pathway that their identifiers have in BiGG, VMH, KEGG or MetaCyc, so a group may be only a fragment of its pathway.
Identifiers like sor:SOR_0130 are KEGG genes, often of other species, which seem to stand in for this genome's matching genes.

1. 5-Formyltetrahydrofolate Cyclo-Ligase, EC 6.3.3.2
   5-Formyltetrahydrofolate + ATP -> ADP + Phosphate + 5-10-Methenyltetrahydrofolate  (cytosol)
   Genes: sor:SOR_0130 or rum:CK1_06990 or lcn:C270_04450

2. N2-Formyl-N1-(5-phospho-D-ribosyl)glycinamide formyltransferase, EC 2.1.2.2
   Tetrahydrofolate + N-Formyl-GAR + 2 H+ <-> 5-10-Methenyltetrahydrofolate + GAR + H2O  (cytosol)
   Genes: stc:str0034

3. Methenyltetrahydrofolate Cyclohydrolase, EC 3.5.4.9
   H+ + 10-Formyltetrahydrofolate <-> H2O + 5-10-Methenyltetrahydrofolate  (cytosol)
   Genes: strn:SNAG_1331

4. Methylenetetrahydrofolate Dehydrogenase (Nadp+), EC 1.5.1.5
   NADPH + 5-10-Methenyltetrahydrofolate <-> NADP + 5-10-Methylenetetrahydrofolate  (cytosol)
   Genes: strn:SNAG_1331

5. 5-Methyltetrahydrofolate:Nad+ Oxidoreductase, EC 1.5.1.20
   NADH + H+ + 5-10-Methylenetetrahydrofolate <-> NAD + 5-Methyltetrahydrofolate  (cytosol)
   Genes: strn:SNAG_1485

6. 5,10-methylenetetrahydrofolate reductase (FADH)-(NADP), EC 1.5.1.20
   NADPH + H+ + 5-10-Methylenetetrahydrofolate <-> NADP + 5-Methyltetrahydrofolate  (cytosol)
   Genes: strn:SNAG_1485

7. 10-Formyltetrahydrofolate:L-methionyl-tRNA N-formyltransferase, EC 2.1.2.9
   L-Methionyl-tRNA + 10-Formyltetrahydrofolate <-> N-Formylmethionyl-tRNA + H+ + Tetrahydrofolate  (cytosol)
   Genes: std:SPPN_09250 or eat:EAT1b_2867 or tmr:Tmar_0918

8. Formate--Tetrahydrofolate Ligase, EC 6.3.4.3
   ATP + Formate + Tetrahydrofolate <-> ADP + Phosphate + 10-Formyltetrahydrofolate  (cytosol)
   Genes: sor:SOR_0932

9. 5,6,7,8-Tetrahydrofolate:Nadp+ Oxidoreductase, EC 1.5.1.3
   Folate + 2 NADPH + 2 H+ <-> 2 NADP + Tetrahydrofolate  (cytosol)
   Genes: strn:SNAG_0587

10. 5,6,7,8-tetrahydrofolate:NADP+ oxidoreductase, EC 1.5.1.3
   NADP + Tetrahydrofolate <-> NADPH + H+ + Dihydrofolate  (cytosol)
   Genes: strn:SNAG_0587

11. Dihydrofolate:NAD+ oxidoreductase, EC 1.5.1.3
   NAD + Dihydrofolate <-> NADH + H+ + Folate  (cytosol)
   Genes: strn:SNAG_0587

12. 5,6,7,8-Tetrahydrofolate:NAD+ oxidoreductase, EC 1.5.1.3
   2 NAD + Tetrahydrofolate <-> 2 NADH + 2 H+ + Folate  (cytosol)
   Genes: strn:SNAG_0587

13. Dihydrofolate:NADP+ oxidoreductase, EC 1.5.1.3
   NADP + Dihydrofolate <-> NADPH + H+ + Folate  (cytosol)
   Genes: strn:SNAG_0587

14. 5,6,7,8-Tetrahydrofolate:NAD+ oxidoreductase, EC 1.5.1.3
   NADH + H+ + Dihydrofolate <-> NAD + Tetrahydrofolate  (cytosol)
   Genes: strn:SNAG_0587